One subsystem of AGORA2 Streptococcus mutans NN2025, a genome-scale metabolic model of Streptococcus mutans NN2025, version 2.01: 7 reactions and 2 genes.

reaction | equation | compartment | EC | gene rule | PMID
Ferrochelatase, Cytosol | Fe2+ + Protoporphyrin -> 2 proton + Protoheme | cytosol | - | SMUNN2025_RS09290 | -
glutamate-1-semialdehyde aminotransferase | L-Glutamate 1-semialdehyde <-> 5-Amino-4-oxopentanoate | cytosol | 5.4.3.8 | - | -
Porphobilinogen Synthase | 2 5-Amino-4-oxopentanoate -> 2 Water + proton + Porphobilinogen | cytosol | 4.2.1.24 | - | -
Hydroxymethylbilane Synthase | Water + 4 Porphobilinogen -> Hydroxymethylbilane + 4 Ammonium | cytosol | 2.5.1.61, 4.3.1.8 | - | -
Uroporphyrinogen-Iii Synthase | Hydroxymethylbilane -> Water + Uroporphyrinogen III | cytosol | 4.2.1.75 | - | -
Uroporphyrinogen Decarboxylase (Uroporphyrinogen Iii) | 4 proton + Uroporphyrinogen III -> 4 Carbon dioxide + Coproporphyrinogen III | cytosol | 4.1.1.37 | - | -
Coproporphyrinogen Oxidase (O2 Required) | Coproporphyrinogen III + 2 proton + O2 -> 2 Carbon dioxide + 2 Water + Protoporphyrinogen IX | cytosol | 1.3.3.3 | SMUNN2025_RS03615 | -

Subsystem: Heme synthesis